One subsystem of 1496.5986.PATRIC.KEGGprot.bhi (csbl/cdifficile_diet_interactions), a genome-scale metabolic model of an organism or community that the file does not name: 17 reactions and 26 genes.
The model file names no subsystems; reactions are grouped by the subsystem or pathway that their identifiers have in BiGG, VMH, KEGG or MetaCyc, so a group may be only a fragment of its pathway.
Gene identifiers with a prefix, such as abra:BN85314460, appear to be sequence matches in KEGG and can belong to other species.

- Chitobiose + H2O <-> 2 N-Acetyl-beta-D-glucosamine in the cytosol. chitobiose N-acetylglucosaminohydrolase (EC 3.2.1.52), encoded by abra:BN85314460.
- N-Acetyl-beta-D-glucosamine + Protein N-pros-phosphohistidine <-> N-Acetyl-D-glucosamine 6-phosphate + Protein histidine in the cytosol. Protein-N(pai)-phosphohistidine:sugar N(pai)-phosphotransferase (EC 2.7.1.69), encoded by cdc:CD196_2881.
- N-Acetyl-D-glucosamine 6-phosphate + H2O <-> D-Glucosamine phosphate + Acetate in the cytosol. N-Acetyl-D-glucosamine-6-phosphate amidohydrolase (EC 3.5.1.25), encoded by tto:Thethe_02000 or mrub:DEO27_009135 or cdf:CD630_34530 or cdf:CD630_10100.
- GLUM + ATP <-> ADP + H+ + D-Glucosamine phosphate in the cytosol. Atp:D-Glucosamine 6-Phosphotransferase (EC 2.7.1.1, 2.7.1.8), encoded by palb:EJC50_28960 or soh:D1869_12900.
- D-Glucosamine phosphate <-> D-Glucosamine1-phosphate in the cytosol. Phosphoglucosamine Mutase (EC 5.4.2.10), encoded by cdf:CD630_01190.
- D-Glucosamine1-phosphate + Acetyl-CoA -> CoA + H+ + N-Acetyl-D-glucosamine1-phosphate in the cytosol. Glucosamine-1-Phosphate N-Acetyltransferase (EC 2.3.1.157), encoded by cdf:CD630_35150.
- N-Acetyl-D-glucosamine1-phosphate + UTP <-> PPi + UDP-N-acetylglucosamine in the cytosol. Udp-N-Acetylglucosamine Diphosphorylase (EC 2.7.7.23), encoded by cdf:CD630_35150.
- UDP-N-acetylglucosamine + Phosphoenolpyruvate -> UDP-N-acetylglucosamine enolpyruvate + Phosphate in the cytosol. Phosphoenolpyruvate:Udp-N-Acetyl-D-Glucosamine 1-Carboxyvinyl-Transferase (EC 2.5.1.7), encoded by pdc:CDIF630_00239.
- UDP-MurNAc + NADP <-> NADPH + H+ + UDP-N-acetylglucosamine enolpyruvate in the cytosol. UDP-N-acetylmuramate:NADP+ oxidoreductase (EC 1.1.1.158, 1.3.1.98), encoded by cdf:CD630_34020.
- UDP-MurNAc + NAD <-> NADH + H+ + UDP-N-acetylglucosamine enolpyruvate in the cytosol. UDP-N-acetylmuramate:NADP+ oxidoreductase (EC 1.1.1.158, 1.3.1.98), encoded by cdf:CD630_34020.
- UDP-N-acetylglucosamine <-> UDP-N-acetyl-D-mannosamine in the cytosol. UDP-N-acetyl-D-glucosamine 2-epimerase (EC 5.1.3.14), encoded by cdf:CD630_10330.
- UDP-N-acetylglucosamine -> UDP-2-acetamido-2,6-dideoxy-beta-L-arabino-4-hexulose + H2O in the cytosol. Udp-N-Acetylglucosamine Hydro-Lyase (Inverting; Udp-2-Acetamido-2,6-Dideoxy-Beta-L-Arabino-Hexos-4-Ulose-Forming) (EC 4.2.1.115), encoded by gah:GAH_01467.
- H2O + D-Glucosamine phosphate <-> NH3 + 6-O-phosphonato-beta-D-fructofuranose in the cytosol. D-Glucosamine-6-Phosphate Aminohydrolase (Ketol Isomerizing) (EC 3.5.99.6), encoded by cdf:CD630_10110 or tit:Thit_0985.
- 2-acetamido-3-O-[(1R)-1-carboxylatoethyl]-2-deoxy-6-O-phosphonato-beta-D-glucopyranose + H2O <-> D-Lactate + N-Acetyl-D-glucosamine 6-phosphate in the cytosol. N-Acetylmuramate 6-Phosphate Hydro-Lyase (N-Acetyl-D-Glucosamine 6-Phosphate Forming) (EC 4.2.1.126), encoded by cdf:CD630_30460.
- N-Acetyl-D-glucosamine 6-phosphate <-> N-Acetylmannosamine 6-phosphate in the cytosol. N-Acetyl-D-glucosamine 6-phosphate 2-epimerase (EC 5.1.3.9), encoded by noe:CLI64_15455 or len:LEP3755_23670 or cdf:CD630_22410.
- N-Acetylmuramate + Protein N-pros-phosphohistidine <-> 2-acetamido-3-O-[(1R)-1-carboxylatoethyl]-2-deoxy-6-O-phosphonato-beta-D-glucopyranose + Protein histidine in the cytosol. Protein-N(pai)-phosphohistidine:sugar N(pai)-phosphotransferase (EC 2.7.1.69), encoded by rto:RTO_30100 or pdc:CDIF630_03341 or cdf:CD630_30270 or cdf:CD630_31030 or cdc:CD196_2357.
- 5-acetamido-3,5-dideoxy-D-glycero-beta-D-galacto-non-2-ulopyranosonate <-> N-Acetyl-D-mannosamine + Pyruvate in the cytosol. N-Acetylneuraminate pyruvate-lyase (N-acetyl-D-mannosamine-forming) (EC 4.1.3.3), encoded by cdf:CD630_22400.

Subsystem: Amino sugar and nucleotide sugar metabolism